Pathway: Valine, leucine and isoleucine degradation - Candidatus Kinetoplastidibacterium blastocrithidiae TCC012E
KEGG pathway kbt00280
Organism: Candidatus Kinetoplastidibacterium blastocrithidiae TCC012E (Prokaryotes > Bacteria > Betaproteobacteria > Kinetoplastidibacterium)
Derived from the reference map by orthology, which does not show that the pathway is active here.
Class: Metabolism > Amino acid metabolism

Reactions
  Enzyme N6-(dihydrolipoyl)lysine => Enzyme N6-(lipoyl)lysine. Enzyme N6-(dihydrolipoyl)lysine + NAD+ <=> Enzyme N6-(lipoyl)lysine + NADH + H+ (R07618, EC 1.8.1.4). Catalysed by dihydrolipoyl dehydrogenase: BCUE_0538, BCUE_0700.
